One subsystem of SRR9205598.asm1 (Gibbons-Lab/2021_microbiome_course_data), a genome-scale metabolic model of an organism or community that the file does not name: 7 reactions and 2 genes.
The model file names no subsystems; reactions are grouped by the subsystem or pathway that their identifiers have in BiGG, VMH, KEGG or MetaCyc, so a group may be only a fragment of its pathway.

reaction | equation | compartment | EC | gene rule | PMID
Levulinate CoA ligase | 4 Oxopentanoate + ATP + CoA → 4 Oxopentanoyl CoA + AMP + Diphosphate | cytosol | - | k141_108_21 | -
4 Oxopentanoyl CoA 4 dehydrogenase (NAD) | 4 Oxopentanoyl CoA + H+ + NADH → 4 Hydroxypentanoyl CoA + NAD+ | cytosol | - | k141_117_12 | -
4 Hydroxypentanoyl CoA kinase | 4 Hydroxypentanoyl CoA + ATP → 4 Phosphooxypentanoyl CoA + ADP + H+ | cytosol | - | - | -
4 (Phosphooxy pentanoyl CoA mutase | 4 Phosphooxypentanoyl CoA → 3 Pentenoyl CoA + Phosphate | cytosol | - | - | -
4 (Phosphooxy pentanoyl CoA mutase | 3 Pentenoyl CoA ⇌ 2 Pentenoyl CoA | cytosol | - | - | -
4 (Phosphooxy pentanoyl CoA mutase | 2 Pentenoyl CoA + H2O → 3-Hydroxypentoyl-CoA | cytosol | - | - | -
4 Oxopentanoyl CoA 4 dehydrogenase (NADP) | 4 Oxopentanoyl CoA + H+ + NADPH → 4 Hydroxypentanoyl CoA + NADP+ | cytosol | - | k141_117_12 | -

Genes: k141_117_12, k141_108_21

Subsystem: Alternate Carbon, Levulinate Metabolism